One subsystem of blankName (saracardoso/Metabolic_Models), a genome-scale metabolic model of Homo sapiens: 455 reactions and 65 genes (part 3 of 3).

307. RE3120R, EC 1.2.1.48
   (5Z,8Z,11Z,14Z,17Z)-eicosapentaenoyl-CoA + H+ + malonyl-CoA => CO2 + CoA + 3-oxo-docosa-7,10,13,16,19-all-cis-pentaenoyl-CoA  (endoplasmic reticulum)
   Genes: ELOVL5 or ELOVL1 or ELOVL6 or ELOVL2
   Evidence: PMID 10970790 Closed in the default model.

308. RE3121R, EC 6.2.1.24
   H+ + NADPH + 3-oxo-docosa-7,10,13,16,19-all-cis-pentaenoyl-CoA => NADP+ + 3(S)-hydroxy-docosa-7,10,13,16,19-all-cis-pentaenoyl-CoA  (endoplasmic reticulum)
   Genes: ELOVL1
   Evidence: PMID 10970790 Closed in the default model.

309. RE3122R, EC 1.2.1.48
   3(S)-hydroxy-docosa-7,10,13,16,19-all-cis-pentaenoyl-CoA => H2O + 2-trans-7,10,13,16,19-all-cis-docosahexaenoyl-CoA  (endoplasmic reticulum)
   Genes: ELOVL1
   Evidence: PMID 10970790 Closed in the default model.

310. RE3119R, EC 1.14.11.18
   H+ + NADPH + 2-trans-7,10,13,16,19-all-cis-docosahexaenoyl-CoA => (7Z,10Z,13Z,16Z,19Z)-docosapentaenoyl-CoA + NADP+  (endoplasmic reticulum)
   Genes: ELOVL1
   Evidence: PMID 10970790 Closed in the default model.

311. RE3147C
   (4Z,7Z,10Z,13Z,16Z,19Z)-docosahexaenoyl-CoA + 3 H+ + NADPH <=> (7Z,10Z,13Z,16Z)-docosatetraenoyl-CoA + NADP+  (cytosol)
   Evidence: PMID 10970790

312. RE3148C
   (7Z,10Z,13Z,16Z)-docosatetraenoyl-CoA + malonyl-CoA => 3-oxo-tetracosa-9,12,15,18,21-all-cis-pentaenoyl-CoA + CO2 + CoA + H+  (cytosol)
   Genes: ELOVL5 or ELOVL4 or ELOVL6 or ELOVL2
   Evidence: PMID 10970790 Closed in the default model.

313. RE3147R
   (4Z,7Z,10Z,13Z,16Z,19Z)-docosahexaenoyl-CoA + 3 H+ + NADPH => (7Z,10Z,13Z,16Z)-docosatetraenoyl-CoA + NADP+  (endoplasmic reticulum)
   Genes: ELOVL1
   Evidence: PMID 10970790 Closed in the default model.

314. RE3161R
   H+ + linoleoyl-CoA + malonyl-CoA => CO2 + CoA + 3-oxoeicosa-cis,cis-11,14-dienoyl-CoA  (endoplasmic reticulum)
   Genes: ELOVL5 or ELOVL1 or ELOVL6 or ELOVL2
   Evidence: PMID 10970790 Closed in the default model.

315. RE3162R
   H+ + NADPH + 3-oxoeicosa-cis,cis-11,14-dienoyl-CoA => NADP+ + (3S)-hydroxy-eicosa-cis,cis-11,14-dienoyl-CoA  (endoplasmic reticulum)
   Genes: ELOVL1
   Evidence: PMID 10970790 Closed in the default model.

316. RE3163R
   (3S)-hydroxy-eicosa-cis,cis-11,14-dienoyl-CoA => H2O + trans,cis,cis-2,11,14-eicosatrienoyl-CoA  (endoplasmic reticulum)
   Genes: ELOVL1
   Evidence: PMID 10970790 Closed in the default model.

317. RE3164R
   H+ + NADPH + trans,cis,cis-2,11,14-eicosatrienoyl-CoA => (11Z,14Z)-eicosadienoyl-CoA + NADP+  (endoplasmic reticulum)
   Genes: ELOVL1
   Evidence: PMID 10970790 Closed in the default model.

318. RE3165R
   dihomo-gamma-linolenoyl-CoA + H+ + malonyl-CoA => CO2 + CoA + 3-oxo-docosa-cis,cis,cis-10,13,16-trienoyl-CoA  (endoplasmic reticulum)
   Genes: ELOVL5 or ELOVL1 or ELOVL6 or ELOVL2
   Evidence: PMID 10970790 Closed in the default model.

319. RE3166R, EC 6.2.1.3
   H+ + NADPH + 3-oxo-docosa-cis,cis,cis-10,13,16-trienoyl-CoA => NADP+ + 3(S)-hydroxy-10,13,16-all-cis-docosatrienoyl-CoA  (endoplasmic reticulum)
   Genes: ELOVL1
   Evidence: PMID 10970790 Closed in the default model.

320. RE3167R, EC 1.3.1.70
   3(S)-hydroxy-10,13,16-all-cis-docosatrienoyl-CoA => H2O + trans,cis,cis,cis-2,10,13,16-docosatetraenoyl-CoA  (endoplasmic reticulum)
   Genes: ELOVL1
   Evidence: PMID 10970790 Closed in the default model.

321. RE3168R, EC 2.3.1.16
   H+ + NADPH + trans,cis,cis,cis-2,10,13,16-docosatetraenoyl-CoA => 10,13,16-docosatrienoyl-CoA + NADP+  (endoplasmic reticulum)
   Genes: ELOVL1
   Evidence: PMID 10970790 Closed in the default model.

322. Transport of 2-Methylcrotonoyl Coenzyme A into Cytosol
   tiglyl-CoA [mitochondria] <=> tiglyl-CoA [cytosol]
   Genes: DBI
   Evidence: PMID 20511713, 11859412, 16908521, 8001684

323. Transport of (R)-3-Hydroxybutanoyl Coenzyme A into Cytosol
   (R)-3-hydroxybutanoyl-CoA [mitochondria] <=> (R)-3-hydroxybutanoyl-CoA [cytosol]
   Genes: DBI
   Evidence: PMID 20511713, 11859412, 16908521, 8001684

324. Transport of Decenoyl Carnitine into Extra Cellular Space
   Decenoyl Carnitine [cytosol] => Decenoyl Carnitine [extracellular]
   Evidence: PMID 19720082 Closed in the default model.

325. Transport of Butyryl Carnitine into the Extra Cellular Space, EC 1.1.1.62
   O-butanoylcarnitine [cytosol] => O-butanoylcarnitine [extracellular]
   Evidence: PMID 19720082

326. Transport of Octenoyl Carnitine into the Extra Cellular Space
   Octenoyl Carnitine [cytosol] => Octenoyl Carnitine [extracellular]
   Evidence: PMID 12828998 Closed in the default model.

327. Transport of Octanoyl Carnitine into the Extra Cellular Space
   L-octanoylcarnitine [cytosol] => L-octanoylcarnitine [extracellular]
   Evidence: PMID 19720082 Closed in the default model.

328. Transport of Decanoate (N-C10:0) into the E.R. by Diffusion
   decanoic acid [cytosol] <=> decanoic acid [endoplasmic reticulum]
   Evidence: PMID 20086080, 16829065, 19801636, 10446294

329. Fatty Acid Omega Oxidation (Mc10->W-Ohmc10), Endoplasmatic Reticulum
   H+ + NADPH + O2 + decanoic acid => H2O + NADP+ + W-Hydroxydecanoicacid  (endoplasmic reticulum)
   Genes: CYP4F2 and CYP4F3

330. Transport of W-Hydroxydecanoic Acid by Diffusion
   W-Hydroxydecanoicacid [endoplasmic reticulum] <=> W-Hydroxydecanoicacid [cytosol]
   Evidence: PMID 10331655, 11478366

331. Fatty Acid Omega Oxidation (W-Ohmc10->Dc10)
   H2O + 2 NAD+ + W-Hydroxydecanoicacid => 3 H+ + 2 NADH + Sebacicacid  (cytosol)
   Genes: ALDH3A2 and ADH5

332. Activation of Sebacic Acidd
   ATP + CoA + Sebacicacid => AMP + PPi + Sebacoyl Coenzyme A  (cytosol)
   Evidence: PMID 16103133 Closed in the default model.

333. Transport of Sebacic Acid into Cytosol (Diffusion)
   Sebacicacid [peroxisome] <=> Sebacicacid [cytosol]
   Evidence: PMID 20086080, 16829065, 19801636, 10446294

334. Transport of Dodecenoyl Carnitine into Extra Cellular Space
   Dodecenoyl Carnitine [cytosol] => Dodecenoyl Carnitine [extracellular]
   Evidence: PMID 20026021 Closed in the default model.

335. Transport of Decadienoyl Carnitine into the Extra Cellular Space
   Decadienoyl Carnitine [cytosol] => Decadienoyl Carnitine [extracellular]
   Evidence: PMID 21215187 Closed in the default model.

336. Absorption Or Uptake of 13-Docosenoic Acid into Cells
   ATP [cytosol] + cis-erucic acid [extracellular] + CoA [cytosol] => AMP [cytosol] + PPi [cytosol] + 13-Docosenoyl Coenzyme A [cytosol]
   Genes: SLC27A5 or SLC27A6 or SLC27A1 or SLC27A2 or SLC27A3 or SLC27A4
   Evidence: PMID 16868315, 17901542, 16357361, 17495600 Closed in the default model.

337. Transport of Docosanoic Acid by Diffusion
   behenic acid [cytosol] <=> behenic acid [endoplasmic reticulum]
   Evidence: PMID 10331655, 11478365

338. Fatty Acid Omega Oxidation by Hydroxylases (C22->C22Dc), Endoplasmatic Reticulum
   behenic acid + 2 H+ + 3 NADPH + 3 O2 => 4 H2O + 3 NADP+ + Docosanedioicacid  (endoplasmic reticulum)
   Genes: CYP4F2 and CYP4F3
   Evidence: PMID 15716582, 19783438 Closed in the default model.

339. Transport of Docosanedioic Acid by Diffusion
   Docosanedioicacid [endoplasmic reticulum] => Docosanedioicacid [cytosol]
   Evidence: PMID 10331655, 11478366 Closed in the default model.

340. Excretion of Docosanedioic Acid
   Docosanedioicacid [cytosol] <=> Docosanedioicacid [extracellular]
   Evidence: PMID 15716582

341. Fatty Acid Omega Oxidation (C22->W-Ohc22), Endoplasmatic Reticulum
   behenic acid + NADPH + O2 => H2O + NADP+ + W-Hydroxydocosanoicacid  (endoplasmic reticulum)
   Genes: CYP4F2 and CYP4F3
   Evidence: PMID 15716582, 19783438

342. Transport of W-Hydroxydocosanoic Acid by Diffusion
   W-Hydroxydocosanoicacid [endoplasmic reticulum] <=> W-Hydroxydocosanoicacid [cytosol]
   Evidence: PMID 10331655, 11478366

343. Fatty Acid Omega Oxidation (W-Ohc22->C22Dc)
   H2O + 2 NAD+ + W-Hydroxydocosanoicacid => 2 H+ + 2 NADH + Docosanedioicacid  (cytosol)
   Genes: ALDH3A2 and ADH5
   Evidence: PMID 15716582

344. Fatty Acid Beta Oxidation (C10:1->C8:0), Peroxisomal
   (2E)-decenoyl-CoA + CoA + H2O + NAD+ => acetyl-CoA + H+ + NADH + octanoyl-CoA  (peroxisome)
   Genes: ACAA1 and EHHADH and HSD17B4
   Evidence: PMID 20558530

345. Fatty Acid Beta Xoidation (C12:1->C10), Peroxisomal
   (2E)-dodecenoyl-CoA + CoA + H2O + NAD+ => acetyl-CoA + decanoyl-CoA + H+ + NADH  (peroxisome)
   Genes: ACAA1 and EHHADH and HSD17B4
   Evidence: PMID 10709653, 11296696, 11330072, 16766224

346. Fatty Acid Alpha Oxidation (2-Hydroxyphytanoyl Coenzyme A) (NADP), Peroxisomal
   2-hydroxyphytanoyl-CoA + H2O + NADP+ => formyl-CoA + 2 H+ + NADPH + pristanic acid  (peroxisome)
   Genes: ALDH3A2 and HACL1
   Evidence: PMID 11356164, 8144536

347. Fatty Acid Alpha Oxidation (2-Hydroxyphytanoyl Coenzyme A) (NAD), Peroxisomal
   2-hydroxyphytanoyl-CoA + H2O + NAD+ => formyl-CoA + 2 H+ + NADH + pristanic acid  (peroxisome)
   Genes: ALDH3A2 and HACL1
   Evidence: PMID 11591435

348. Fatty Acid Omega Oxidation (C16->W-Ohc16), Endoplasmatic Reticulum
   H+ + NADPH + O2 + palmitate => H2O + NADP+ + 16-hydroxyhexadecanoic acid  (endoplasmic reticulum)
   Genes: CYP4F2 and CYP4F3
   Evidence: PMID 4703570, 9827430, 15060085 Closed in the default model.

349. Transport of W-Hydroxypalmitic Acid by Diffusion
   16-hydroxyhexadecanoic acid [endoplasmic reticulum] => 16-hydroxyhexadecanoic acid [cytosol]
   Evidence: PMID 10331655, 11478366 Closed in the default model.

350. Fatty Acid Omega Oxidation (W-Ohc16->C16Dc)
   16-hydroxyhexadecanoic acid + H2O + 2 NAD+ => 3 H+ + 2 NADH + Hexadecanediocacid  (cytosol)
   Genes: ALDH3A2 and ADH5
   Evidence: PMID 15060085, 4062873

351. Transport of Hexadecanedioc Acid by Diffusion
   Hexadecanediocacid [cytosol] => Hexadecanediocacid [endoplasmic reticulum]
   Evidence: PMID 10331655, 11478366 Closed in the default model.

352. Fatty Acid Activation (C16Dc), Endoplasmatic Reticulum
   ATP + CoA + Hexadecanediocacid => AMP + PPi + Hexadecanedioyl Coenzyme A  (endoplasmic reticulum)
   Genes: ACSL5
   Evidence: PMID 15060085, 4062873 Closed in the default model.

353. Transport of Hexadecanedioyl Coa
   Hexadecanedioyl Coenzyme A [endoplasmic reticulum] <=> Hexadecanedioyl Coenzyme A [cytosol]
   Genes: DBI
   Evidence: PMID 20511713, 11859412, 16908521, 8001684

354. Transport of Hexadecanedioyl Coa
   Hexadecanedioyl Coenzyme A [endoplasmic reticulum] => Hexadecanedioyl Coenzyme A [peroxisome]
   Genes: DBI
   Evidence: PMID 20511713, 11859412, 16908521, 8001684

355. Fatty Acid Beta Oxidation (C16Dc->C14Dc), Peroxisomal
   CoA + H2O + NAD+ + O2 + Hexadecanedioyl Coenzyme A => acetyl-CoA + H+ + H2O2 + NADH + Tetradecanedioyl Coenzyme A  (peroxisome)
   Genes: ACAA1 and EHHADH and HSD17B4 and ACOX1
   Evidence: PMID 15060085, 9827430

356. Fatty Acid Beta Oxidation (C14Dc->C12Dc), Peroxisomal
   CoA + H2O + NAD+ + O2 + Tetradecanedioyl Coenzyme A => acetyl-CoA + H+ + H2O2 + NADH + Dodecanedioyl Coenzyme A  (peroxisome)
   Genes: ACAA1 and EHHADH and HSD17B4 and ACOX1
   Evidence: PMID 15060085, 9827430, 12651823

357. Thioesterification of Dodecanedioyl Coenzyme A for Release into Cytosol
   H2O + Dodecanedioyl Coenzyme A => CoA + H+ + Dodecanedioic Acid  (peroxisome)
   Genes: ACOT8
   Evidence: PMID 15007068, 18538142, 16141203

358. Transport of Dodecanedioic Acid by Diffusion
   Dodecanedioic Acid [peroxisome] <=> Dodecanedioic Acid [cytosol]
   Evidence: PMID 20086080, 16829065, 19801636, 10446294

359. Activation of Dodecanedioic Acid
   ATP + CoA + Dodecanedioic Acid => AMP + PPi + Dodecanedioyl Coenzyme A  (cytosol)
   Evidence: PMID 16103133 Closed in the default model.

360. Fatty Acid Beta Oxidation (C12Dc->C10Dc), Peroxisomal
   CoA + H2O + NAD+ + O2 + Dodecanedioyl Coenzyme A => acetyl-CoA + H+ + H2O2 + NADH + Sebacoyl Coenzyme A  (peroxisome)
   Genes: ACAA1 and EHHADH and HSD17B4 and ACOX1
   Evidence: PMID 15060085, 9827430, 20543534

361. Fatty Acid Beta Oxidation (C10Dc->C8Dc)
   CoA + H2O + NAD+ + O2 + Sebacoyl Coenzyme A => acetyl-CoA + H+ + H2O2 + NADH + Suberyl Coenzyme A  (peroxisome)
   Genes: ACAA1 and EHHADH and HSD17B4 and ACOX1
   Evidence: PMID 15060085, 9827430

362. Fatty Acid Beta Oxidation (C8Dc->C6Dc), Peroxisomal
   CoA + H2O + NAD+ + O2 + Suberyl Coenzyme A => acetyl-CoA + H+ + H2O2 + NADH + Adipoyl Coenzyme A  (peroxisome)
   Genes: ACAA1 and EHHADH and HSD17B4 and ACOX1
   Evidence: PMID 15060085, 9827430

363. Production of Adipoyl Carnitine
   L-carnitine + Adipoyl Coenzyme A <=> CoA + Adipoyl Carnitine  (peroxisome)
   Genes: CROT
   Evidence: PMID 15060085, 18264800, 20560540

364. Thioesterification of Adipoyl Coenzyme A for Release into Cytosol
   H2O + Adipoyl Coenzyme A => CoA + H+ + Adipic Acid  (peroxisome)
   Genes: ACOT8
   Evidence: PMID 15007068, 18538142, 16141203

365. Transport into Cytosol (Diffusion)
   Adipic Acid [peroxisome] <=> Adipic Acid [cytosol]
   Evidence: PMID 20086080, 16829065, 19801636, 10446294

366. Activation of Adipic Acid for Formation of Adipoyl Carnitine
   ATP + CoA + Adipic Acid => AMP + PPi + Adipoyl Coenzyme A  (cytosol)
   Evidence: PMID 16103133 Closed in the default model.

367. Fatty Acid Beta Oxidation (C6Dc->C4Dc), Peroxisomal
   CoA + H2O + NAD+ + O2 + Adipoyl Coenzyme A => acetyl-CoA + H+ + H2O2 + NADH + succinyl-CoA  (peroxisome)
   Genes: ACAA1 and EHHADH and HSD17B4 and ACOX1
   Evidence: PMID 15060085, 9827430

368. Production of Succinyl Carnitine
   L-carnitine + succinyl-CoA <=> CoA + Succinyl Carnitine  (peroxisome)
   Genes: CROT
   Evidence: PMID 15060085, 18264800, 20560540

369. Thioesterification of Succinyl Coenzyme A for Release into Cytosol
   H2O + succinyl-CoA => CoA + H+ + succinate  (peroxisome)
   Genes: ACOT8 or ACOT4
   Evidence: PMID 15007068, 18538142, 16141203 Closed in the default model.

370. Formation of 3-Hydroxy-Adipoyl Coa, EC 1.3.3.6, 4.2.1.17
   H2O + O2 + Adipoyl Coenzyme A => H2O2 + 3-Hydroxy-Adipoyl Coenzyme A  (peroxisome)
   Genes: (EHHADH and ACOX1) or (ECH1 and ACOX1)
   Evidence: PMID 2739576 Closed in the default model.

371. Formation of 3-Hydroxy-Adipate
   H2O + 3-Hydroxy-Adipoyl Coenzyme A => CoA + H+ + 3-Hydroxy-Adipate  (peroxisome)
   Evidence: PMID 2739576 Closed in the default model.

372. Thioesterification of Suberyl Coenzyme A for Release into Cytosol
   H2O + Suberyl Coenzyme A => CoA + H+ + Suberic Acid  (peroxisome)
   Genes: ACOT8
   Evidence: PMID 15007068, 18538142, 16141203

373. Transport of Suberic Acid into Cytosol (Diffusion)
   Suberic Acid [peroxisome] <=> Suberic Acid [cytosol]
   Evidence: PMID 20086080, 16829065, 19801636, 10446294

374. Activation of Suberic Acid for Formation of Suberyl Carnitine
   ATP + CoA + Suberic Acid => AMP + PPi + Suberyl Coenzyme A  (cytosol)
   Evidence: PMID 16103133 Closed in the default model.

375. Production of Suberyl Carnitine
   L-carnitine + Suberyl Coenzyme A <=> CoA + Suberyl Carnitine  (peroxisome)
   Genes: CROT
   Evidence: PMID 15060085, 18264800, 20560540

376. Formation of 3-Hydoxy-Suberyl Coa, EC 1.3.3.6, 4.2.1.17
   H2O + O2 + Suberyl Coenzyme A => H2O2 + 3-Hydoxy-Suberyl Coenzyme A  (peroxisome)
   Genes: (EHHADH and ACOX1) or (ECH1 and ACOX1) Closed in the default model.

377. Formation of 3-Hydoxy-Suberic Acid
   H2O + 3-Hydoxy-Suberyl Coenzyme A => CoA + H+ + 3-Hydoxy-Suberic Acid  (peroxisome) Closed in the default model.

378. Production of Sebacoyl Carnitine
   L-carnitine + Sebacoyl Coenzyme A <=> CoA + Sebacoyl Carnitine  (peroxisome)
   Genes: CROT
   Evidence: PMID 15060085, 18264800, 20560540

379. Thioesterification of Sebacoylcoa for Release into Cytosol
   H2O + Sebacoyl Coenzyme A => CoA + H+ + Sebacicacid  (peroxisome)
   Genes: ACOT8
   Evidence: PMID 15007068, 18538142, 16141203

380. Formation of 3-Hydroxy-Sebacoyl Coa, EC 1.3.3.6, 4.2.1.17
   H2O + O2 + Sebacoyl Coenzyme A => H2O2 + 3-Hydroxy-Sebacoyl Coenzyme A  (peroxisome)
   Genes: (EHHADH and ACOX1) or (ECH1 and ACOX1)
   Evidence: PMID 8295400, 14708889, 1444166 Closed in the default model.

381. Formation of 3-Hydroxy-Sebacic Acid
   H2O + 3-Hydroxy-Sebacoyl Coenzyme A => CoA + H+ + 3-Hydroxy-Sebacic Acid  (peroxisome)
   Evidence: PMID 8295400, 14708889, 1444166 Closed in the default model.

382. Production of Dodecanedioyl Carnitine
   L-carnitine + Dodecanedioyl Coenzyme A <=> CoA + Dodecanedioyl Carnitine  (peroxisome)
   Genes: CROT
   Evidence: PMID 15060085, 18264800, 20560540

383. Fatty Acid Beta Oxidation (C17->C15), Mitochondrial
   CoA + FAD + H2O + heptadecanoyl-CoA + NAD+ => acetyl-CoA + FADH2 + H+ + NADH + pentadecanoyl-CoA  (mitochondria)
   Genes: ACADVL and HADHA and HADHB
   Evidence: PMID 18391478

384. Beta Oxidation of Long Chain Fatty Acid (Odd Chain), EC 1.3.99.3
   6 CoA + 6 FAD + 6 H2O + 6 NAD+ + pentadecanoyl-CoA => 6 acetyl-CoA + 6 FADH2 + 6 H+ + 6 NADH + propanoyl-CoA  (mitochondria)
   Genes: ACADM or ACADS
   Evidence: PMID 2565344 Closed in the default model.

385. Fatty Acid Beta Oxidation (C15->C13), Mitochondrial
   CoA + FAD + H2O + NAD+ + pentadecanoyl-CoA => acetyl-CoA + FADH2 + H+ + NADH + Tridecanoyl Coenzyme A  (mitochondria)
   Genes: ACADVL and HADHA and HADHB
   Evidence: PMID 18391478

386. Fatty Acid Beta Oxidation (C13->C11), Mitochondrial
   CoA + FAD + H2O + NAD+ + Tridecanoyl Coenzyme A => acetyl-CoA + FADH2 + H+ + NADH + Undecanoyl Coenzyme A  (mitochondria)
   Genes: ACADVL and HADHA and HADHB
   Evidence: PMID 18391478

387. Fatty Acid Beta Oxidation (C11->C9), Mitochondrial
   CoA + FAD + H2O + NAD+ + Undecanoyl Coenzyme A => acetyl-CoA + FADH2 + H+ + NADH + Nonanoyl Coenzyme A  (mitochondria)
   Genes: ACADM and ECHS1 and HADH and ACAA2
   Evidence: PMID 18391478

388. Fatty Acid Beta Oxidation (C9->C7), Mitochondrial
   CoA + FAD + H2O + NAD+ + Nonanoyl Coenzyme A => acetyl-CoA + FADH2 + H+ + NADH + Heptanoyl Coenzyme A  (mitochondria)
   Genes: ACADM and ECHS1 and HADH and ACAA2
   Evidence: PMID 18391478

389. Fatty Acid Beta Oxidation (C7->C5), Mitochondrial
   CoA + FAD + H2O + NAD+ + Heptanoyl Coenzyme A => acetyl-CoA + FADH2 + H+ + NADH + Pentanoyl Coenzyme A  (mitochondria)
   Genes: ACADM and ECHS1 and HADH and ACAA2
   Evidence: PMID 18391478

390. Fatty Acid Beta Oxidation (C5->C3), Mitochondrial
   CoA + FAD + H2O + NAD+ + Pentanoyl Coenzyme A => acetyl-CoA + FADH2 + H+ + NADH + propanoyl-CoA  (mitochondria)
   Genes: ACADS and ECHS1 and HADH and ACAA2
   Evidence: PMID 10200137

391. Fatty Acid Beta Oxidation (C18:2->C16:2), Mitochondrial
   CoA + FAD + H2O + linoleoyl-CoA + NAD+ => acetyl-CoA + FADH2 + H+ + NADH + 7,10-Hexadecadienoyl Coenzyme A  (mitochondria)
   Genes: ACADVL and HADHA and HADHB

392. Fatty Acid Beta Oxidation (C16:2->C14:2), Mitochondrial
   CoA + FAD + H2O + NAD+ + 7,10-Hexadecadienoyl Coenzyme A => acetyl-CoA + FADH2 + H+ + NADH + 5,8-Tetradecadienoyl Coenzyme A  (mitochondria)
   Genes: ACADVL and HADHA and HADHB
   Evidence: PMID 20195903, 20490924, 17143551

393. Fatty Acid Beta Oxidation (C18:2->C18:2Oh), Mitochondrial
   FAD + H2O + linoleoyl-CoA => FADH2 + 3-Hydroxyoctadecadienoyl Coenzyme A  (mitochondria)
   Genes: ACADVL and HADHA
   Evidence: PMID 9510849

394. Transport of 3-Hydroxyoctadecadienoyl Coenzyme A from Mitochondria into Cytosol
   3-Hydroxyoctadecadienoyl Coenzyme A [mitochondria] <=> 3-Hydroxyoctadecadienoyl Coenzyme A [cytosol]
   Genes: DBI
   Evidence: PMID 20511713, 11859412, 16908521, 8001684

395. Fatty Acid Beta Oxidation (C22:5->C22:6), Mitochondrial
   (4Z,7Z,10Z,13Z,16Z)-docosapentaenoyl-CoA + FAD => FADH2 + 2,4,7,10,13,16-Docosahexenoyl Coenzyme A  (mitochondria)
   Genes: ACADVL
   Evidence: PMID 17374501

396. Fatty Acid Beta Oxidation (C22:6->C22:5), Mitochondrial
   H+ + NADPH + 2,4,7,10,13,16-Docosahexenoyl Coenzyme A => NADP+ + 3,7,10,13,16-Docosapentenoyl Coenzyme A  (mitochondria)
   Genes: DECR1
   Evidence: PMID 7818482

397. Isomerization (C22:5), Mitochondrial
   3,7,10,13,16-Docosapentenoyl Coenzyme A => 2,7,10,13,16-Docosapentenoyl Coenzyme A  (mitochondria)
   Genes: ECI1
   Evidence: PMID 15351645

398. Fatty Acid Beta Oxidation (C22:5->C20:4), Mitochondrial
   CoA + H2O + NAD+ + 2,7,10,13,16-Docosapentenoyl Coenzyme A => acetyl-CoA + H+ + NADH + 5,8,11,14-Eicosatetraenoyl Coenzyme A  (mitochondria)
   Genes: HADHA and HADHB
   Evidence: PMID 20195903, 20490924, 17143551

399. Fatty Acid Beta Oxidation (C20:4->C18:4), Mitochondrial
   CoA + FAD + H2O + NAD+ + 5,8,11,14-Eicosatetraenoyl Coenzyme A => acetyl-CoA + FADH2 + H+ + NADH + 3,6,9,12-Octadecatetraenoyl Coenzyme A  (mitochondria)
   Genes: ACADVL and HADHA and HADHB
   Evidence: PMID 20195903, 20490924, 17143551

400. Isomerization of (C18:4), Mitochondrial
   3,6,9,12-Octadecatetraenoyl Coenzyme A => 2,6,9,12-Octadecatetraenoyl Coenzyme A  (mitochondria)
   Genes: ECI1
   Evidence: PMID 15351645

401. Fatty Acid Beta Oxidation (C18:4->C16:3), Mitochondrial
   CoA + H2O + NAD+ + 2,6,9,12-Octadecatetraenoyl Coenzyme A => acetyl-CoA + H+ + NADH + 4,7,10-Hexadecatrienoyl Coenzyme A  (mitochondria)
   Genes: HADHA and HADHB
   Evidence: PMID 20195903, 20490924, 17143551

402. Fatty Acid Beta Oxidation (C22:6->C22:7), Mitochondrial
   (4Z,7Z,10Z,13Z,16Z,19Z)-docosahexaenoyl-CoA + FAD => FADH2 + 2,4,7,10,13,16,19-Docosaheptenoyl Coenzyme A  (mitochondria)
   Genes: ACADVL
   Evidence: PMID 17374501

403. Fatty Acid Beta Oxidation (C22:7->C22:6), Mitochondrial
   H+ + NADPH + 2,4,7,10,13,16,19-Docosaheptenoyl Coenzyme A => NADP+ + 3,7,10,13,16,19-Docosahexenoyl Coenzyme A  (mitochondria)
   Genes: DECR1
   Evidence: PMID 7818482

404. Isomerization (C22:6), Mitochondrial
   3,7,10,13,16,19-Docosahexenoyl Coenzyme A => 2,7,10,13,16,19-Docosahexenoyl Coenzyme A  (mitochondria)
   Genes: ECI1
   Evidence: PMID 15351645

405. Fatty Acid Beta Oxidation (C22:6->C20:5), Mitochondrial
   CoA + H2O + NAD+ + 2,7,10,13,16,19-Docosahexenoyl Coenzyme A => acetyl-CoA + H+ + NADH + 5,8,11,14,17-Eicosapentenoyl Coenzyme A  (mitochondria)
   Genes: ACADVL and HADHA and HADHB
   Evidence: PMID 20195903, 20490924, 17143551

406. Fatty Acid Beta Oxidation (C20:5->C18:5), Mitochondrial
   CoA + FAD + H2O + NAD+ + 5,8,11,14,17-Eicosapentenoyl Coenzyme A => acetyl-CoA + FADH2 + H+ + NADH + 3,6,9,12,15-Octadecapentenoyl Coenzyme A  (mitochondria)
   Genes: ACADVL and HADHA and HADHB
   Evidence: PMID 20195903, 20490924, 17143551

407. Isomerization (C18:5), Mitochondrial
   3,6,9,12,15-Octadecapentenoyl Coenzyme A => 2,6,9,12,15-Octadecapentenoyl Coenzyme A  (mitochondria)
   Genes: ECI1
   Evidence: PMID 15351645

408. Fatty Acid Beta Oxidation (C18:5->C16:4), Mitochondrial
   CoA + H2O + NAD+ + 2,6,9,12,15-Octadecapentenoyl Coenzyme A => acetyl-CoA + H+ + NADH + 4,7,10,13-Hexadecatetraenoyl Coenzyme A  (mitochondria)
   Genes: ACADVL and HADHA and HADHB
   Evidence: PMID 20195903, 20490924, 17143551

409. Hydrolysis of 5, 8, 11, 14, 17-Eicosapentenoylcoa to 5, 8, 11, 14, 17-Eicosapentenoic Acid, EC 3.1.2.2
   H2O + 5,8,11,14,17-Eicosapentenoyl Coenzyme A => CoA + H+ + 5,8,11,14,17-Eicosapentenoic Acid  (mitochondria)
   Genes: ACOT7 or ACOT8 or ACOT13 or ACOT2
   Evidence: PMID 11755680 Closed in the default model.

410. Fatty Acid Beta Oxidation (C24:1->C22:1), Peroxisomal
   (15Z)-tetracosenoyl-CoA + CoA + H2O + NAD+ + O2 => acetyl-CoA + H+ + H2O2 + NADH + 13-Docosenoyl Coenzyme A  (peroxisome)
   Genes: ACAA1 and EHHADH and HSD17B4 and ACOX1
   Evidence: PMID 20626744

411. Fatty Acid Beta Oxidation (C22:1->C20:1), Peroxisomal
   CoA + H2O + NAD+ + O2 + 13-Docosenoyl Coenzyme A => acetyl-CoA + H+ + H2O2 + NADH + 11-Eicosenoyl Coenzyme A  (peroxisome)
   Genes: ACAA1 and EHHADH and HSD17B4 and ACOX1
   Evidence: PMID 20626744

412. Fatty Acid Beta Xoidation (C20:1->C18:1), Peroxisomal
   CoA + H2O + NAD+ + O2 + 11-Eicosenoyl Coenzyme A => acetyl-CoA + H+ + H2O2 + NADH + 9-Octadecenoyl Coenzyme A  (peroxisome)
   Genes: ACAA1 and EHHADH and HSD17B4 and ACOX1
   Evidence: PMID 20626744, 3821403

413. Fatty Acid Beta Xoidation (C18:1->C16:1), Peroxisomal
   CoA + H2O + NAD+ + O2 + 9-Octadecenoyl Coenzyme A => acetyl-CoA + H+ + H2O2 + NADH + 7-Hexadecenoyl Coenzyme A  (peroxisome)
   Genes: ACAA1 and EHHADH and HSD17B4 and ACOX1
   Evidence: PMID 10709653, 11296696, 11330072, 16766224, 3821403

414. Fatty Acid Beta Xoidation (C16:1->C14:1), Peroxisomal
   CoA + H2O + NAD+ + O2 + 7-Hexadecenoyl Coenzyme A => acetyl-CoA + H+ + H2O2 + NADH + 5-Tetradecenoyl Coenzyme A  (peroxisome)
   Genes: ACAA1 and EHHADH and HSD17B4 and ACOX1
   Evidence: PMID 10709653, 11296696, 11330072, 16766224

415. Fatty Acid Beta Xoidation (C14:1->C12:1), Peroxisomal
   CoA + H2O + NAD+ + O2 + 5-Tetradecenoyl Coenzyme A => (3Z)-dodecenoyl-CoA + acetyl-CoA + H+ + H2O2 + NADH  (peroxisome)
   Genes: ACAA1 and EHHADH and HSD17B4 and ACOX1
   Evidence: PMID 10709653, 11296696, 11330072, 16766224

416. Fatty Acid Beta Oxidation (C5->C5Oh), Mitochondrial
   3-methylcrotonyl-CoA + H2O => 3-Hydroxyisovaleryl Coenzyme A  (mitochondria)
   Evidence: PMID 8582058

417. Transport of 3-Hydroxyisovalerylcoa from Mitochondria into the Cytosol
   3-Hydroxyisovaleryl Coenzyme A [mitochondria] <=> 3-Hydroxyisovaleryl Coenzyme A [cytosol]
   Genes: DBI
   Evidence: PMID 20511713, 11859412, 16908521, 8001684

418. Fatty Acid Beta Oxidation Trans (C18:2->C16:2), Mitochondrial
   (6Z,9Z)-octadecadienoyl-CoA + CoA + FAD + H2O + NAD+ => acetyl-CoA + FADH2 + H+ + NADH + Trans7,10-Hexadecadienoyl Coenzyme A  (mitochondria)
   Genes: ACADVL and HADHA and HADHB
   Evidence: PMID 20195903, 20490924, 17143551

419. Fatty Acid Beta Oxidation (C16:2->C16:2Oh), Mitochondrial
   FAD + H2O + Trans7,10-Hexadecadienoyl Coenzyme A => FADH2 + 3-Hydroxy Trans7,10-Hexadecadienoyl Coenzyme A  (mitochondria)
   Genes: ACADVL and HADHA
   Evidence: PMID 21281499

420. Transport of 3-Hydroxy Trans7, 10-Hexadecadienoylcoa from Mitochondria into Cytosol
   3-Hydroxy Trans7,10-Hexadecadienoyl Coenzyme A [mitochondria] <=> 3-Hydroxy Trans7,10-Hexadecadienoyl Coenzyme A [cytosol]
   Genes: DBI
   Evidence: PMID 20511713, 11859412, 16908521, 8001684

421. Fatty Acid Beta Oxidation Trans (C16:2->C14:2), Mitochondrial
   CoA + FAD + H2O + NAD+ + Trans7,10-Hexadecadienoyl Coenzyme A => acetyl-CoA + FADH2 + H+ + NADH + Trans5,8Tetradecadienoyl Coenzyme A  (mitochondria)
   Genes: ACADVL and HADHA and HADHB
   Evidence: PMID 20195903, 20490924, 17143551

422. Fatty Acid Beta Oxidation (C14:2->C14:2Oh), Mitochondrial
   FAD + H2O + Trans5,8Tetradecadienoyl Coenzyme A => FADH2 + 3-Hydroxy Trans5,8Tetradecadienoyl Coenzyme A  (mitochondria)
   Genes: ACADVL and HADHA
   Evidence: PMID 21281499

423. Transport of 3-Hydroxytetradeca Dienoyl Coenzyme A from Mitochondria into Cytosol
   3-Hydroxy Trans5,8Tetradecadienoyl Coenzyme A [mitochondria] <=> 3-Hydroxy Trans5,8Tetradecadienoyl Coenzyme A [cytosol]
   Genes: DBI
   Evidence: PMID 20511713, 11859412, 16908521, 8001684

424. Fatty Acid Beta Oxidation Trans (C14:2->C12:2), Mitochondrial
   CoA + FAD + H2O + NAD+ + Trans5,8Tetradecadienoyl Coenzyme A => acetyl-CoA + FADH2 + H+ + NADH + Trans3,6Dodecadienoyl Coenzyme A  (mitochondria)
   Genes: ACADVL and HADHA and HADHB
   Evidence: PMID 20195903, 20490924, 17143551

425. Isomerization Trans (C12:2), Mitochondrial
   Trans3,6Dodecadienoyl Coenzyme A => Trans2,6Dodecadienoyl Coenzyme A  (mitochondria)
   Genes: ECI1
   Evidence: PMID 15351645

426. Fatty Acid Beta Oxidation Trans (C12:2->C10:1), Mitochondrial
   CoA + H2O + NAD+ + Trans2,6Dodecadienoyl Coenzyme A => acetyl-CoA + H+ + NADH + Trans4Decenoyl Coenzyme A  (mitochondria)
   Genes: ECHS1 and HADH and ACAA2
   Evidence: PMID 20195903, 20490924, 17143551

427. Fatty Acid Beta Oxidation Trans (C10:1->C10:2), Mitochondrial
   FAD + Trans4Decenoyl Coenzyme A => FADH2 + Cis2Trans4Decadienoyl Coenzyme A  (mitochondria)
   Genes: ACADM
   Evidence: PMID 15337167

428. Fatty Acid Beta Oxidation Trans (C10:2->C10:1), Mitochondrial
   H+ + NADPH + Cis2Trans4Decadienoyl Coenzyme A => NADP+ + trans-3-decenoyl-CoA  (mitochondria)
   Genes: DECR1
   Evidence: PMID 7818482

429. Hydrolysis of Trans7, 10-Hexadecadienoylcoa to 7Z, 10Z-Hexadecadienoic Acid, EC 3.1.2.2
   H2O + Trans7,10-Hexadecadienoyl Coenzyme A => CoA + H+ + 7Z,10Z-Hexadecadienoic Acid  (mitochondria)
   Genes: ACOT7 or ACOT8 or ACOT13 or ACOT2
   Evidence: PMID 11755680 Closed in the default model.

430. Transport of Glutaryl Coenzyme A from Mitochondria into Cytosol
   glutaryl-CoA [mitochondria] <=> glutaryl-CoA [cytosol]
   Genes: DBI
   Evidence: PMID 20511713, 11859412, 16908521, 8001684

431. Transport of Isovaleryl Coenzyme A from Mitochondria into Cytosol
   isovaleryl-CoA [mitochondria] => isovaleryl-CoA [cytosol]
   Genes: DBI
   Evidence: PMID 20511713, 11859412, 16908521, 8001684

432. Uptake of Vaccenic Acid
   ATP [cytosol] + cis-vaccenic acid [extracellular] + CoA [cytosol] => AMP [cytosol] + PPi [cytosol] + 11-Octadecenoyl Coenzyme A [cytosol]
   Genes: SLC27A5 or SLC27A6 or SLC27A1 or SLC27A2 or SLC27A3 or SLC27A4
   Evidence: PMID 16868315, 17901542, 16357361, 17495600 Closed in the default model.

433. Transport of 3-Hydroxy-Octadecenoyl Carnitine into Extra Cellular Space
   3-Hydroxy-Octadecenoyl Carnitine [cytosol] => 3-Hydroxy-Octadecenoyl Carnitine [extracellular]
   Evidence: PMID 19720082 Closed in the default model.

434. Activation of Succinate
   ATP + CoA + succinate => AMP + PPi + succinyl-CoA  (cytosol)
   Evidence: PMID 16103133 Closed in the default model.

435. Transport of Myristoyl Carnitine into Extra Cellular Space
   tetradecenoylcarnitine(5) [cytosol] => tetradecenoylcarnitine(5) [extracellular]
   Evidence: PMID 19720082 Closed in the default model.

436. Transport of Tetradecenoyl Carnitine into Extra Cellular Space
   Tetradecenoyl Carnitine [cytosol] => Tetradecenoyl Carnitine [extracellular]
   Evidence: PMID 19720082 Closed in the default model.

437. Acylcoa Hydrolase, Cis, Cis-11, 14-Eicosadienoyl Coenzyme A, EC 3.1.2.2
   (11Z,14Z)-eicosadienoyl-CoA + H2O => CoA + H+ + Cis,Cis-11,14-Eicosadienoic Acid  (cytosol)

438. Acylcoa Hydrolase, Cytosolic, EC 3.1.2.2
   H2O + hexanoyl-CoA => CoA + H+ + Hexanoate (N-C6:0)  (cytosol) Closed in the default model.

439. Hydrolysis of Tetradecadienoyl Coenzyme A to Cis-5, 8-Tetradecadienoic Acid, EC 3.1.2.2
   H2O + Tetradecadienoyl Coenzyme A => CoA + H+ + Cia-5,8, Tetradecadienoic Acid  (cytosol) Closed in the default model.

440. Hydrolysis of Fatty Acyl Coenzyme A (14:1)
   H2O + Tetradecenoyl Coenzyme A (N-C14:1) => (9E)-tetradecenoic acid + CoA + H+  (cytosol)
   Genes: ACOT1 Closed in the default model.

441. Formation of Hexanoic Acid
   H2O + hexanoyl-CoA => CoA + H+ + hexanoic acid  (cytosol)
   Evidence: PMID 8371066 Closed in the default model.

442. Formation of 5-Hydroxy-Hexanoate
   H+ + hexanoic acid + NADPH + O2 => H2O + NADP+ + 5-Hydroxyhexanoic Acid  (cytosol)
   Evidence: PMID 8371066 Closed in the default model.

443. Formation of 7-Hydroxy-Octanoate
   H+ + NADPH + O2 + octanoic acid => H2O + NADP+ + 7-Hydroxy-Octanoate  (cytosol)
   Evidence: PMID 8799296, 2094705 Closed in the default model.

444. Formation of Ethylmalonyl Coa
   butyryl-CoA + CO2 => H+ + Ethylmalonyl Coenzyme A  (cytosol)
   Evidence: PMID 500826, 8283379, 22133302, 8725270 Closed in the default model.

445. Formation of Ethylmalonic Acid
   H2O + Ethylmalonyl Coenzyme A => CoA + H+ + Ethylmalonic Acid  (cytosol)
   Evidence: PMID 500826, 8283379, 22133302, 8725270 Closed in the default model.

446. Formation of Methyl-Succinyl Coa, EC 1.1.1.27
   Ethylmalonyl Coenzyme A => Methyl-Succinyl Coenzyme A  (cytosol)
   Evidence: PMID 8799296, 2094705 Closed in the default model.

447. Formation of Methyl-Succinate
   H2O + Methyl-Succinyl Coenzyme A => CoA + H+ + Methyl-Succinate  (cytosol)
   Evidence: PMID 8799296, 2094705 Closed in the default model.

448. Dehydrogenation of Heptadecanoyl Coa, EC 1.3.8.8
   FAD + heptadecanoyl-CoA => FADH2 + Trans-Delta-2-Heptadecanoyl Coenzyme A  (mitochondria)
   Genes: ACADL Closed in the default model.

449. Hydrolysis of Heptadecenoyl Coa, EC 3.1.2.2
   H2O + Trans-Delta-2-Heptadecanoyl Coenzyme A => CoA + H+ + Trans-Delta-2-Heptadecanoic Acid  (mitochondria)
   Genes: ACOT7 or ACOT8 or ACOT13 or ACOT2
   Evidence: PMID 11755680 Closed in the default model.

450. Hydrolysis of Trans, Cis, Cis-2, 11, 14-Eicosatrienoyl Coenzyme A to Trans, Cis, Cis-2, 11, 14-Eicosatrienoic Acid, EC 3.1.2.2
   H2O + trans,cis,cis-2,11,14-eicosatrienoyl-CoA => CoA + H+ + Trans,Cis,Cis-2,11,14-Eicosatrienoic Acid  (cytosol)
   Genes: ACOT7 or ACOT13 or ACOT11 or ACOT1
   Evidence: PMID 11755680 Closed in the default model.

451. Electron Transfer Flavoprotein
   FADH2 + Electron Transfer Flavoprotein Oxidized => FAD + Electron Transfer Flavoprotein Reduced  (mitochondria)
   Genes: ETFB and ETFA
   Evidence: PMID 3170610, 7601336

452. Electron Transfer Flavoprotein-Ubiquinone Oxidoreductase, EC 1.5.5.1
   ubiquinone + Electron Transfer Flavoprotein Reduced => ubiquinol + Electron Transfer Flavoprotein Oxidized  (mitochondria)
   Genes: ETFDH
   Evidence: PMID 10444348, 12049629

453. Peroxisomal Acyl Coenzyme A Thioesterase
   H2O + phytanoyl-CoA => CoA + H+ + Phytanate  (peroxisome)
   Genes: ACOT2
   Evidence: PMID 10944470 Closed in the default model.

454. Fatty Acid Activation (C16Br), Peroxisomal
   ATP + CoA + Phytanate => AMP + phytanoyl-CoA + PPi  (peroxisome)
   Genes: SLC27A2
   Evidence: PMID 11591435 Closed in the default model.

Boundary reactions, extracellular, both ways: Cis,Cis-11,14-Eicosadienoic Acid.

Subsystem: Fatty acid oxidation